One subsystem of Peptostreptococcus_stomatis_DSM_17678 (opencobra/cobratoolbox), a genome-scale metabolic model of Peptostreptococcus stomatis DSM 17678: 9 reactions and 6 genes.

1. Adenosine deaminase, EC 3.5.4.4
   H2O + H+ + Adenosine → Ammonium + Inosine  (cytosol)
   Genes: g.2602.peg.781

2. purine-nucleoside phosphorylase (Inosine), EC 2.4.2.1, 2.4.2.15
   phosphate + Inosine ⇌ Hypoxanthine + alpha-D-Ribose 1-phosphate  (cytosol)
   Genes: g.2602.peg.270 or g.2602.peg.1434

3. purine-nucleoside phosphorylase (Deoxyinosine), EC 2.4.2.1, 2.4.2.4
   phosphate + Deoxyinosine ⇌ Hypoxanthine + 2-Deoxy-D-ribose 1-phosphate  (cytosol)
   Genes: g.2602.peg.1434 or g.2602.peg.270

4. purine-nucleoside phosphorylase (Deoxyadenosine), EC 2.4.2.1
   phosphate + 2-deoxyadenosine ⇌ Adenine + 2-Deoxy-D-ribose 1-phosphate  (cytosol)
   Genes: g.2602.peg.270 or g.2602.peg.1434

5. purine-nucleoside phosphorylase (Deoxyguanosine), EC 2.4.2.1, 2.4.2.4
   phosphate + Deoxyguanosine ⇌ 2-Deoxy-D-ribose 1-phosphate + Guanine  (cytosol)
   Genes: g.2602.peg.1434 or g.2602.peg.270

6. guanine deaminase, EC 3.5.4.3
   H2O + H+ + Guanine → Ammonium + Xanthine  (cytosol)
   Genes: g.2602.peg.781

7. Xanthine phosphoribosyltransferase, reversible
   Diphosphate + Xanthosine 5'-phosphate ⇌ 5-Phospho-alpha-D-ribose 1-diphosphate + Xanthine  (cytosol)
   Genes: (g.2602.peg.1414 or g.2602.peg.1299) or g.2602.peg.1736

8. purine-nucleoside phosphorylase (Guanosine), EC 2.4.2.1, 2.4.2.15
   phosphate + Guanosine ⇌ Guanine + alpha-D-Ribose 1-phosphate  (cytosol)
   Genes: g.2602.peg.1434 or g.2602.peg.270

9. 5'-nucleotidase (IMP), EC 3.1.3.5, 3.1.3.99
   H2O + IMP → phosphate + Inosine  (cytosol)

Subsystem: Purine catabolism